Selenocompound metabolism in an organism that the file does not name
Subsystem of eciSM966 (ecModels, model), a genome-scale metabolic model of an organism that the file does not name. It holds 12 reactions and 7 genes.

1. Selenocystathionine L-homocysteine-lyase (deaminating) (No1)
   H2O + L-selenocystathionine + 2.0202e-06 prot_W0T870 -> ammonium + pyruvate + selenohomocysteine  (cytoplasm)
   Genes: STR3 [KLMA_30325]

2. 5-methyltetrahydropteroyltri-L-glutamate:L-selenohomocysteine Se-methyltransferase (No1)
   5-methyltetrahydropteroyltri-L-glutamic acid + selenohomocysteine + 0.00046296 prot_W0TKF9 -> L-selenomethionine + tetrahydropteroyltri-L-glutamic acid  (cytoplasm)
   Genes: MET6 [KLMA_80348]

3. Selenomethionine methanethiol-lyase (deaminating) (arm)
   H2O + L-selenomethionine -> pmet_r_0849  (cytoplasm)
   Genes: CYS3 [KLMA_20354] or KLMA_80406

4. Selenomethionine methanethiol-lyase (deaminating) (No1)
   0.00015347 prot_W0T5D8 + pmet_r_0849 -> 2-oxobutanoate + ammonium + methaneselenol  (cytoplasm)
   Genes: CYS3 [KLMA_20354]

5. methaneselenol:NADP+ oxidoreductase (reversible) (No1)
   2 H2O + methaneselenol + 2 NADP(+) + 6.3565e-06 prot_W0T8A7 -> 2 H+ + methylselenic acid + 2 NADPH  (cytoplasm)
   Genes: TRR1 [KLMA_10682]

6. methaneselenol:NADP+ oxidoreductase (No1)
   2 H+ + methylselenic acid + 2 NADPH + 1.6683e-05 prot_W0T8A7 -> 2 H2O + methaneselenol + 2 NADP(+)  (cytoplasm)
   Genes: TRR1 [KLMA_10682]

7. Hydrogen selenide:NADP+ oxidoreductase (No1)
   3 H2O + hydrogen selenide + 3 NADP(+) + 6.3565e-06 prot_W0T8A7 -> 5 H+ + 3 NADPH + selenite  (cytoplasm)
   Genes: TRR1 [KLMA_10682]

8. Hydrogen selenide:NADP+ oxidoreductase (reversible) (No1)
   5 H+ + 3 NADPH + selenite + 2.5025e-05 prot_W0T8A7 -> 3 H2O + hydrogen selenide + 3 NADP(+)  (cytoplasm)
   Genes: TRR1 [KLMA_10682]

9. Selenomethionine methanethiol-lyase (deaminating) (No2)
   0.00015347 prot_W0TGE6 + pmet_r_0849 -> 2-oxobutanoate + ammonium + methaneselenol  (cytoplasm)
   Genes: KLMA_80406

10. Selenomethionine:tRNAMet ligase (AMP-forming) (arm)
   ATP + L-selenomethionine + tRNA(Met), cytoplasmic -> pmet_r_0850  (cytoplasm)
   Genes: MES1 [KLMA_10483] or MSM1 [KLMA_30196]

11. Selenomethionine:tRNAMet ligase (AMP-forming) (No1)
   pmet_r_0850 + 0.0084175 prot_W0T3X2 -> AMP + diphosphate + Selenomethionyl-tRNA(Met)  (cytoplasm)
   Genes: MES1 [KLMA_10483]

12. Selenomethionine:tRNAMet ligase (AMP-forming) (No2)
   pmet_r_0850 + 0.0084175 prot_W0T9L1 -> AMP + diphosphate + Selenomethionyl-tRNA(Met)  (cytoplasm)
   Genes: MSM1 [KLMA_30196]

Genes: TRR1, CYS3, KLMA_80406, MES1, MSM1, STR3, MET6